One subsystem of AGORA2 Klebsiella pneumoniae subsp pneumoniae KPNIH8, a genome-scale metabolic model of Klebsiella pneumoniae subsp pneumoniae KPNIH8, version 2.01: 12 reactions and 26 genes.
Reactions are grouped by the subsystem they have in other AGORA2 strains.

- S-Alkyl-L-cysteine S-oxide <-> 2-aminoacrylic acid + Alkyl sulfenate in the cytoplasm. S-Alkyl-L-cysteine S-oxide alkyl-sulfenate-lyase, encoded by WP_004149836.1 or WP_002882943.1 or KPNIH8_RS24495 or WP_004150915.1.
- 2 Aryl thiol + Hydroperoxide <-> Water + alcohol + Oxidized thiol-containing reductant (R-S-S-R) in the cytoplasm. thiol-containing-reductant:hydroperoxide oxidoreductase, encoded by WP_002906030.1 or WP_002890386.1 or WP_002913805.1.
- Acetoacetate + Coenzyme M + Nicotinamide adenine dinucleotide phosphate <-> Carbon dioxide + Nicotinamide adenine dinucleotide phosphate - reduced + 2-(2-Oxopropylthio)ethanesulfonate in the cytoplasm. 2-mercaptoethanesulfonate,acetoacetate:NADP+ oxidoreductase, encoded by WP_002898019.1.
- Water + S-Methyl-3-phospho-1-thio-D-glycerate <-> proton + S-Methyl-1-thio-D-glycerate + hydrogenphosphate in the cytoplasm. S-Methyl-3-phospho-1-thio-D-glycerate phosphohydrolase, encoded by KPNIH8_RS16435 or WP_002920257.1.
- ATP + GTP + Water + sulfate -> 5-adenylyl sulfate(2-) + GDP + hydrogenphosphate + Diphosphate in the cytoplasm. Sulfate adenyltransferase (EC 2.7.7.4), encoded by KPNIH8_RS18605 and (WP_002915160.1 or KPNIH8_RS18600).
- 2-Oxoglutarate + O2 + Taurine -> Aminoacetaldehyde + Carbon dioxide + proton + Sulfite + Succinate in the cytoplasm. Taurine dioxygenase (EC 1.14.11.17), encoded by KPNIH8_RS21630.
- 3 Water + Hydrogen sulfide + 3 Nicotinamide adenine dinucleotide phosphate <-> 5 proton + 3 Nicotinamide adenine dinucleotide phosphate - reduced + Sulfite in the cytoplasm. sulfite reductase (NADPH2) (EC 1.8.2.2), encoded by KPNIH8_RS18575 and KPNIH8_RS18580.
- hydrogen cyanide + thiosulfate(2-) <-> proton + Sulfite + thiocyanate in the cytoplasm. Thiosulfate Sulfurtransferase (EC 2.8.1.1), encoded by KPNIH8_RS16610.
- 2 Reduced glutathione + thiosulfate(2-) <-> Oxidized glutathione + Hydrogen sulfide + Sulfite in the cytoplasm. Thiosulfate thiol sulfurtransferase, encoded by WP_002908867.1.
- Reduced FMN + O2 + Taurine -> Aminoacetaldehyde + FMN + Water + proton + Sulfite in the cytoplasm. FMN-dependent monooxygenase taurine, encoded by WP_002915347.1 or KPNIH8_RS13975 or WP_002898293.1 or WP_004151832.1 or KPNIH8_RS15555 or KPNIH8_RS18425.
- Water + Phosphoadenosine phosphosulfate + Reduced thioredoxin -> AMP + 2 proton + hydrogenphosphate + Sulfite + Oxidized thioredoxin in the cytoplasm. AMP,sulfite:thioredoxin-disulfide oxidoreductase(adenosine-5-phosphosulfate-forming) (EC 1.8.4.10), encoded by KPNIH8_RS18585 and unknown gene.
- proton + Nicotinamide adenine dinucleotide phosphate - reduced + Oxidized thioredoxin <-> Nicotinamide adenine dinucleotide phosphate + Reduced thioredoxin in the cytoplasm. Thioredoxin reductase (EC 1.8.1.9), encoded by KPNIH8_RS13740.

Genes: WP_004149836.1, WP_002882943.1, KPNIH8_RS24495, WP_004150915.1, WP_002906030.1, WP_002890386.1, WP_002913805.1, WP_002898019.1, KPNIH8_RS16435, WP_002920257.1, KPNIH8_RS18585, KPNIH8_RS18605, WP_002915160.1, KPNIH8_RS18600, KPNIH8_RS18575, KPNIH8_RS18580, KPNIH8_RS21630, WP_002915347.1, KPNIH8_RS13975, WP_002898293.1, WP_004151832.1, KPNIH8_RS15555, KPNIH8_RS18425, KPNIH8_RS16610, KPNIH8_RS13740, WP_002908867.1

Subsystem: Sulfur metabolism